Thiamine metabolism in Salmonella enterica subsp enterica serovar Enteritidis str CDC 2010K 1565
Subsystem of AGORA2 Salmonella enterica subsp enterica serovar Enteritidis str CDC 2010K 1565, a genome-scale metabolic model of Salmonella enterica subsp enterica serovar Enteritidis str CDC 2010K 1565, version 2.01. It holds 13 reactions and 14 genes.

1. 4-amino-5-hydroxymethyl-2-methylpyrimidine synthetase (AHMMPS)
   5-amino-1-(5-phospho-D-ribosyl)imidazole + H2O => 4-Amino-5-hydroxymethyl-2-methylpyrimidine + glycolaldehyde + 0.5 O2 + phosphate  (cytosol)
   Genes: SEEE1565_RS39050

2. hydroxymethylpyrimidine kinase (ATP) (HMPK1), EC 2.7.1.49
   4-Amino-5-hydroxymethyl-2-methylpyrimidine + ATP => 4-Amino-2-methyl-5-phosphomethylpyrimidine + ADP + H+  (cytosol)
   Genes: SEEE1565_RS26140

3. phosphomethylpyrimidine kinase (PMPK), EC 2.7.4.7
   4-Amino-2-methyl-5-phosphomethylpyrimidine + ATP => 2-Methyl-4-amino-5-hydroxymethylpyrimidine diphosphate + ADP  (cytosol)
   Genes: 886719.3.467_18.peg

4. thiamine-phosphate diphosphorylase (TMPPP), EC 2.5.1.3
   2-Methyl-4-amino-5-hydroxymethylpyrimidine diphosphate + 4-Methyl-5-(2-phosphoethyl)-thiazole + H+ => Diphosphate + Thiamin monophosphate  (cytosol)
   Genes: SEEE1565_RS39045

5. thiamine-phosphate kinase (TMPK), EC 2.7.4.16
   ATP + Thiamin monophosphate => ADP + Thiamine diphosphate  (cytosol)
   Genes: SEEE1565_RS44310

6. Thiamine-phosphate diphosphorylase (TMPPP_1)
   2-Methyl-4-amino-5-hydroxymethylpyrimidine diphosphate + 4-Methyl-5-[2-(phosphonooxy)ethyl]-1,3-thiazole-2-carboxylate + 2 H+ <=> CO2 + Diphosphate + Thiamin monophosphate  (cytosol)
   Genes: 886719.3.3246_5.peg

7. 4-amino-2-methyl-5-phosphomethylpyrimidine synthetase (AMPMS2)
   5-amino-1-(5-phospho-D-ribosyl)imidazole + H2O + NAD+ => 4-Amino-2-methyl-5-phosphomethylpyrimidine + 2 Formate + 3 H+ + NADH  (cytosol)

8. 4-amino-2-methyl-5-phosphomethylpyrimidine synthetase (AMPMS3)
   5-amino-1-(5-phospho-D-ribosyl)imidazole + S-Adenosyl-L-methionine => 4-Amino-2-methyl-5-phosphomethylpyrimidine + carbon monoxide + 5-Deoxyadenosine + Formate + 2 H+ + L-methionine  (cytosol)
   Genes: 886719.3.3247_16.peg

9. hydroxyethylthiazole kinase (HETZK), EC 2.7.1.50
   4-Methyl-5-(2-hydroxyethyl)-thiazole + ATP => 4-Methyl-5-(2-phosphoethyl)-thiazole + ADP + H+  (cytosol)
   Genes: SEEE1565_RS26145

10. tRNA uracil 4-sulfurtransferase (THII)
   Adenylyl-[ThiS protein] + S-sulfanylcysteine-[IscS protein] + NADPH <=> AMP + HS-[IscS protein] + NADP+ + Thiocarboxy-[ThiS protein]  (cytosol)
   Genes: 886719.3.4377_21.peg

11. Thiazole synthase (DXYTST)
   1-deoxy-D-xylulose 5-phosphate + Iminoglycine + Thiocarboxy-[ThiS protein] <=> 2-[(2R,5Z)-2-Carboxy-4-methylthiazol-5(2H)-ylidene]ethyl phosphate + 2 H2O + H+ + [ThiS protein]  (cytosol)
   Genes: 886719.3.3243.peg

12. thiazole phosphate synthesis (THZPSN)
   ATP + L-cysteine + 1-deoxy-D-xylulose 5-phosphate + L-tyrosine => 4-Hydroxy-benzyl alcohol + 4-Methyl-5-(2-phosphoethyl)-thiazole + L-alanine + AMP + CO2 + H2O + H+ + Diphosphate  (cytosol)
   Genes: unknown gene and SEEE1565_RS39040 and SEEE1565_RS39030 and unknown gene and SEEE1565_RS39035 and unknown gene

13. thiamine kinase (TMK), EC 2.7.1.89
   ATP + Thiamin => ADP + H+ + Thiamin monophosphate  (cytosol)
   Genes: SEEE1565_RS38170